One subsystem of blankName (saracardoso/Metabolic_Models), a genome-scale metabolic model of Homo sapiens: 45 reactions and 44 genes.

- [protein]-L-serine + UDP-xylose => H+ + UDP + Xyl-L-Ser-[protein] in the endoplasmic reticulum. MAR07200 (EC 2.4.2.26), encoded by XYLT2 or XYLT1. KEGG R05925; MetaNetX MNXR105263, MNXR109949.
- UDP-galactose + Xyl-L-Ser-[protein] => Gal-Xyl-L-Ser-[protein] + H+ + UDP in the Golgi apparatus. MAR07202 (EC 2.4.1.133), encoded by B4GALT7. KEGG R05926; MetaNetX MNXR100017, MNXR109950.
- Gal-Xyl-L-Ser-[protein] + UDP-galactose => Gal2-Xyl-L-Ser-[protein] + H+ + UDP in the Golgi apparatus. MAR07203 (EC 2.4.1.134), encoded by B3GALT6. KEGG R05927; MetaNetX MNXR100016.
- Gal2-Xyl-L-Ser-[protein] + UDP-glucuronate => 3-beta-D-glucuronosyl-3-beta-D-galactosyl-4-beta-D-galactosyl-O-beta-D-xylosylprotein + H+ + UDP in the Golgi apparatus. MAR07205 (EC 2.4.1.135), encoded by B3GAT1 or B3GAT2 or B3GAT3. KEGG R05928; MetaNetX MNXR100174, MNXR108999.
- 3-beta-D-glucuronosyl-3-beta-D-galactosyl-4-beta-D-galactosyl-O-beta-D-xylosylprotein + UDP-N-acetyl-D-galactosamine => chondroitin sulfate precursor (GalNAc-GlcA-(Gal)2-Xyl-L-Ser (protein)) + H+ + UDP in the Golgi apparatus. MAR07206 (EC 2.4.1.174), encoded by CSGALNACT1 or CSGALNACT2. KEGG R05929; MetaNetX MNXR109951, MNXR99995.
- chondroitin sulfate precursor (GalNAc-GlcA-(Gal)2-Xyl-L-Ser (protein)) + 2 PAPS => chondroitin sulfate A (GalNAc4S-GlcA), B (IdoA2S-GalNAc4S), and E (GalNAc4,6diS-GlcA), precursor 1 + 2 H+ + 2 PAP in the Golgi apparatus. MAR07491 (EC 2.8.2.5, 2.8.2.35), encoded by CHST12 or CHST14 or CHST11 or CHST13. MetaNetX MNXR104173.
- chondroitin sulfate A (GalNAc4S-GlcA), B (IdoA2S-GalNAc4S), and E (GalNAc4,6diS-GlcA), precursor 1 + 2 PAPS => chondroitin sulfate E (GalNAc4,6diS-GlcA), precursor 2 + 2 H+ + 2 PAP in the Golgi apparatus. MAR07492 (EC 2.8.2.17), encoded by CHST7. MetaNetX MNXR104197.
- chondroitin sulfate E (GalNAc4,6diS-GlcA), precursor 2 + UDP-glucuronate => chondroitin sulfate E (GalNAc4,6diS-GlcA), precursor 3 + H+ + UDP in the Golgi apparatus. MAR07493 (EC 2.4.1.175, 2.4.1.226), encoded by CHPF2 or CHPF or CHSY1 or CHSY3. MetaNetX MNXR100169.
- chondroitin sulfate E (GalNAc4,6diS-GlcA), precursor 3 + UDP-N-acetylglucosamine => chondroitin sulfate E (GalNAc4,6diS-GlcA), precursor 4 + H+ + UDP in the Golgi apparatus. MAR07494 (EC 2.4.1.226), encoded by CHPF or CHSY1 or CSGALNACT1 or CSGALNACT2 or CHSY3. MetaNetX MNXR100000.
- chondroitin sulfate E (GalNAc4,6diS-GlcA), precursor 4 + PAPS => chondroitin sulfate E (GalNAc4,6diS-GlcA), precursor 5a + H+ + PAP in the Golgi apparatus. MAR07551, encoded by CHST12 or CHST14 or CHST11 or CHST13. MetaNetX MNXR104175.
- chondroitin sulfate E (GalNAc4,6diS-GlcA), precursor 5a + PAPS => chondroitin sulfate E (GalNAc4,6diS-GlcA) proteoglycan + H+ + PAP in the Golgi apparatus. MAR07553 (EC 2.8.2.17), encoded by CHST7. MetaNetX MNXR104198.
- chondroitin sulfate E (GalNAc4,6diS-GlcA), precursor 4 + PAPS => chondroitin sulfate E (GalNAc4,6diS-GlcA), precursor 5b + H+ + PAP in the Golgi apparatus. MAR07552 (EC 2.8.2.17, 2.8.2.33), encoded by CHST3 or CHST7 or CHST15. MetaNetX MNXR104199. Closed in the default model.
- chondroitin sulfate E (GalNAc4,6diS-GlcA), precursor 5b + PAPS => chondroitin sulfate E (GalNAc4,6diS-GlcA) proteoglycan + H+ + PAP in the Golgi apparatus. MAR07554, no gene assigned. PMID 10956661. MetaNetX MNXR104177. Closed in the default model.
- chondroitin sulfate A (GalNAc4S-GlcA), B (IdoA2S-GalNAc4S), and E (GalNAc4,6diS-GlcA), precursor 1 + UDP-glucuronate => chondroitin sulfate A (GalNAc4S-GlcA) and B (IdoA2S-GalNAc4S), precursor 2 + H+ + UDP in the Golgi apparatus. MAR07495 (EC 2.4.1.175, 2.4.1.226), encoded by CHPF2 or CHPF or CHSY1 or CHSY3. MetaNetX MNXR100166.
- chondroitin sulfate A (GalNAc4S-GlcA) and B (IdoA2S-GalNAc4S), precursor 2 + UDP-N-acetylglucosamine => chondroitin sulfate A (GalNAc4S-GlcA) and B (IdoA2S-GalNAc4S), precursor 3 + H+ + UDP in the Golgi apparatus. MAR07496 (EC 2.4.1.226), encoded by CHPF or CHSY1 or CSGALNACT1 or CSGALNACT2 or CHSY3. MetaNetX MNXR99997.
- chondroitin sulfate A (GalNAc4S-GlcA) and B (IdoA2S-GalNAc4S), precursor 3 => chondroitin sulfate B (IdoA2S-GalNAc4S), precursor 4 in the Golgi apparatus. MAR07497, no gene assigned. MetaNetX MNXR100164.
- chondroitin sulfate B (IdoA2S-GalNAc4S), precursor 4 + PAPS => chondroitin sulfate B (IdoA2S-GalNAc4s), precursor 5 + H+ + PAP in the Golgi apparatus. MAR07509 (EC 2.8.2.5, 2.8.2.35), encoded by CHST12 or CHST14 or CHST11 or CHST13. MetaNetX MNXR104178.
- chondroitin sulfate B (IdoA2S-GalNAc4s), precursor 5 + PAPS => chondroitin sulfate B - dermatan sulfate (IdoA2S-GalNAc4S) proteoglycan + H+ + PAP in the Golgi apparatus. MAR07510 (EC 5.1.3.19, 2.8.2.-), encoded by DSE or UST. MetaNetX MNXR104157.
- chondroitin sulfate A (GalNAc4S-GlcA) and B (IdoA2S-GalNAc4S), precursor 3 + PAPS => chondroitin sulfate A (GalNAc4S-GlcA) proteoglycan + H+ + PAP in the Golgi apparatus. MAR07498, encoded by CHST12 or CHST14 or CHST11 or CHST13. MetaNetX MNXR104174.
- chondroitin sulfate precursor (GalNAc-GlcA-(Gal)2-Xyl-L-Ser (protein)) + 2 PAPS => chondroitin sulfate C (GalNAc6S-GlcA) and D (GlcNAc6S-GlcA2S), precursor 1 + 2 H+ + 2 PAP in the Golgi apparatus. MAR07519 (EC 2.8.2.17, 2.8.2.33), encoded by CHST3 or CHST7 or CHST15. MetaNetX MNXR104193.
- chondroitin sulfate C (GalNAc6S-GlcA) and D (GlcNAc6S-GlcA2S), precursor 1 + 2 PAPS => chondroitin sulfate E (GalNAc4,6diS-GlcA), precursor 2 + 2 H+ + 2 PAP in the Golgi apparatus. MAR07490, no gene assigned. MetaNetX MNXR104176. Closed in the default model.
- chondroitin sulfate C (GalNAc6S-GlcA) and D (GlcNAc6S-GlcA2S), precursor 1 + UDP-glucuronate => chondroitin sulfate C (GalNAc6S-GlcA), precursor 2 + H+ + UDP in the Golgi apparatus. MAR07520 (EC 2.4.1.175, 2.4.1.226), encoded by CHPF2 or CHPF or CHSY1 or CHSY3. MetaNetX MNXR100167. Closed in the default model.
- chondroitin sulfate C (GalNAc6S-GlcA), precursor 2 + UDP-N-acetylglucosamine => chondroitin sulfate C (GalNAc6S-GlcA), precursor 3 + H+ + UDP in the Golgi apparatus. MAR07521 (EC 2.4.1.226), encoded by CHPF or CHSY1 or CSGALNACT1 or CSGALNACT2 or CHSY3. MetaNetX MNXR99998. Closed in the default model.
- chondroitin sulfate C (GalNAc6S-GlcA), precursor 3 + PAPS => chondroitin sulfate C (GalNAc6S-GlcA) proteoglycan + H+ + PAP in the Golgi apparatus. MAR07522 (EC 2.8.2.17, 2.8.2.33), encoded by CHST3 or CHST7 or CHST15. MetaNetX MNXR104195. Closed in the default model.
- chondroitin sulfate C (GalNAc6S-GlcA) and D (GlcNAc6S-GlcA2S), precursor 1 + PAPS => chondroitin sulfate D (GlcNAc6S-GlcA2S) precursor 2 + H+ + PAP in the Golgi apparatus. MAR07534 (EC 2.8.2.-), encoded by UST. MetaNetX MNXR104155.
- chondroitin sulfate D (GlcNAc6S-GlcA2S) precursor 2 + UDP-glucuronate => chondroitin sulfate D (GlcNAc6S-GlcA2S), precursor 3 + H+ + UDP in the Golgi apparatus. MAR07535 (EC 2.4.1.175, 2.4.1.226), encoded by CHPF2 or CHPF or CHSY1 or CHSY3. MetaNetX MNXR100168.
- chondroitin sulfate D (GlcNAc6S-GlcA2S), precursor 3 + UDP-N-acetylglucosamine => chondroitin sulfate D (GlcNAc6S-GlcA2S), precursor 4 + H+ + UDP in the Golgi apparatus. MAR07536 (EC 2.4.1.226), encoded by CHPF or CHSY1 or CSGALNACT1 or CSGALNACT2 or CHSY3. MetaNetX MNXR99999.
- chondroitin sulfate D (GlcNAc6S-GlcA2S), precursor 4 + PAPS => chondroitin sulfate D (GlcNAc6S-GlcA2S), precursor 5 + H+ + PAP in the Golgi apparatus. MAR07537 (EC 2.8.2.17, 2.8.2.33), encoded by CHST3 or CHST7 or CHST15. MetaNetX MNXR104196.
- chondroitin sulfate D (GlcNAc6S-GlcA2S), precursor 5 + PAPS => chondroitin sulfate D (GlcNAc6S-GlcA2S) proteoglycan + H+ + PAP in the Golgi apparatus. MAR07538 (EC 2.8.2.-), encoded by UST. MetaNetX MNXR104156.
- 3-beta-D-glucuronosyl-3-beta-D-galactosyl-4-beta-D-galactosyl-O-beta-D-xylosylprotein + UDP-N-acetylglucosamine => H+ + heparan sulfate, precursor 1 + UDP in the Golgi apparatus. MAR07207 (EC 2.4.1.223), encoded by EXTL3 or EXTL2. KEGG R05930; MetaNetX MNXR100200, MNXR109952.
- heparan sulfate, precursor 1 + UDP-glucuronate => H+ + heparan sulfate, precursor 2 + UDP in the Golgi apparatus. MAR07208 (EC 2.4.1.224, 2.4.1.225), encoded by EXT2 and EXT1. MetaNetX MNXR100170.
- heparan sulfate, precursor 2 + UDP-N-acetylglucosamine => H+ + heparan sulfate, precursor 3 + UDP in the Golgi apparatus. MAR07209 (EC 2.4.1.223, 2.4.1.224, 2.4.1.225), encoded by (EXT2 and EXT1) or EXTL3 or EXTL1. MetaNetX MNXR100202.
- heparan sulfate, precursor 3 + UDP-glucuronate => H+ + heparan sulfate, precursor 4 + UDP in the Golgi apparatus. MAR07210 (EC 2.4.1.224, 2.4.1.225), encoded by EXT2 and EXT1. MetaNetX MNXR100171.
- heparan sulfate, precursor 4 + UDP-N-acetylglucosamine => H+ + heparan sulfate, precursor 5 + UDP in the Golgi apparatus. MAR07211 (EC 2.4.1.223, 2.4.1.224, 2.4.1.225), encoded by (EXT2 and EXT1) or EXTL3 or EXTL1. MetaNetX MNXR100203.
- heparan sulfate, precursor 5 + UDP-glucuronate => H+ + heparan sulfate, precursor 6 + UDP in the Golgi apparatus. MAR07212 (EC 2.4.1.224, 2.4.1.225), encoded by EXT2 and EXT1. MetaNetX MNXR100172.
- heparan sulfate, precursor 6 + UDP-N-acetylglucosamine => H+ + heparan sulfate, precursor 7 + UDP in the Golgi apparatus. MAR07213 (EC 2.4.1.223, 2.4.1.224, 2.4.1.225), encoded by (EXT2 and EXT1) or EXTL3 or EXTL1. MetaNetX MNXR100204.
- heparan sulfate, precursor 7 + UDP-glucuronate => H+ + heparan sulfate, precursor 8 + UDP in the Golgi apparatus. MAR07214 (EC 2.4.1.224, 2.4.1.225), encoded by EXT2 and EXT1. MetaNetX MNXR100173.
- heparan sulfate, precursor 8 + UDP-N-acetylglucosamine => H+ + heparan sulfate, precursor 9 + UDP in the Golgi apparatus. MAR07215 (EC 2.4.1.223, 2.4.1.224, 2.4.1.225), encoded by (EXT2 and EXT1) or EXTL3 or EXTL1. MetaNetX MNXR100205.
- 4 H2O + heparan sulfate, precursor 9 + 4 PAPS => 4 acetate + 4 H+ + heparan sulfate, precursor 10 + 4 PAP in the Golgi apparatus. MAR07216 (EC 2.8.2.8), encoded by NDST1 or NDST4 or NDST3 or NDST2 or ENSG00000272916. MetaNetX MNXR100194.
- heparan sulfate, precursor 10 => heparan sulfate, precursor 11 in the Golgi apparatus. MAR07217 (EC 5.1.3.17), encoded by GLCE. KEGG R04389; MetaNetX MNXR100165, MNXR108860.
- heparan sulfate, precursor 11 + 2 PAPS => 2 H+ + heparan sulfate, precursor 12 + 2 PAP in the Golgi apparatus. MAR07218 (EC 2.8.2.-), encoded by HS2ST1. MetaNetX MNXR104158.
- heparan sulfate, precursor 12 + 3 PAPS => 3 H+ + heparan sulfate, precursor 13 + 3 PAP in the Golgi apparatus. MAR07219 (EC 2.8.2.-), encoded by HS6ST1 or HS6ST2 or HS6ST3. MetaNetX MNXR104200.
- heparan sulfate, precursor 13 + PAPS => H+ + heparan sulfate, precursor 14 + PAP in the Golgi apparatus. MAR07220 (EC 2.8.2.23), encoded by HS3ST1 or HS3ST4 or HS3ST5. MetaNetX MNXR104165.
- heparan sulfate, precursor 14 + PAPS => H+ + heparan sulfate, precursor 15 + PAP in the Golgi apparatus. MAR07221 (EC 2.8.2.23, 2.8.2.29), encoded by HS3ST2 or HS3ST4 or HS3ST5. MetaNetX MNXR104166.
- heparan sulfate, precursor 15 + PAPS => H+ + heparan sulfate proteoglycan + PAP in the Golgi apparatus. MAR07222 (EC 2.8.2.23, 2.8.2.30), encoded by HS3ST1 or HS3ST3B1 or HS3ST3A1 or HS3ST6 or HS3ST4 or HS3ST5. MetaNetX MNXR104167.

Subsystem: Chondroitin / heparan sulfate biosynthesis